panAtopobium_vaginae (korem-lab/pymgpipe): Nucleotide salvage pathway
Organism: an organism or community that the file does not name
4 reactions.

- Adenine + 5-Phospho-alpha-D-ribose 1-diphosphate -> AMP + Diphosphate in the cytosol. Adenine Phosphoribosyltransferase (EC 2.4.2.7, 2.4.2.8), no gene assigned.
- Guanine + 5-Phospho-alpha-D-ribose 1-diphosphate -> GMP + Diphosphate in the cytosol. Guanine Phosphoribosyltransferase (EC 2.4.2.22, 2.4.2.7, 2.4.2.8), no gene assigned.
- Hypoxanthine + 5-Phospho-alpha-D-ribose 1-diphosphate -> IMP + Diphosphate in the cytosol. Hypoxanthine Phosphoribosyltransferase (Hypoxanthine) (EC 2.4.2.8), no gene assigned.
- 5-Phospho-alpha-D-ribose 1-diphosphate + uracil -> Diphosphate + UMP in the cytosol. uracil phosphoribosyltransferase (EC 2.4.2.9), no gene assigned.